Path2Models BMID000000142332: genome-scale metabolic model of Helicobacter pylori XZ274
Generated automatically from KEGG and MetaCyc with the SuBliMinaL Toolbox for the Path2Models project (PMID 24180668). The file also holds 682 placeholder transport steps without genes, one for each metabolite, which are not listed.

The model has 573 reactions, 1306 metabolites and 298 genes. Metabolites by compartment: intracellular 637, extracellular 636, biomass 33.
The model assigns no subsystems; reactions are grouped by the KEGG pathway of their KEGG reaction, so a group may be only a fragment of its pathway. Arrows are two-way because the pipeline did not curate directions.

Subsystems (reactions, genes):
- Purine metabolism: 58, 35
- Fatty acid biosynthesis: 42, 8
- Pyrimidine metabolism: 37, 31
- Arginine and proline metabolism: 29, 15
- Glycolysis / Gluconeogenesis: 26, 18
- Phenylalanine, tyrosine and tryptophan biosynthesis: 24, 16
- Aminoacyl-tRNA biosynthesis: 23, 26
- Amino sugar and nucleotide sugar metabolism: 22, 17
- Alanine, aspartate and glutamate metabolism: 22, 13
- Cysteine and methionine metabolism: 20, 16
- Folate biosynthesis: 19, 12
- Pentose phosphate pathway: 18, 14
- Citrate cycle (TCA cycle): 18, 13
- Pyruvate metabolism: 17, 18
- Lipopolysaccharide biosynthesis: 17, 14
- Methane metabolism: 16, 14
- Terpenoid backbone biosynthesis: 16, 11
- Glycerophospholipid metabolism: 16, 9
- Glycine, serine and threonine metabolism: 15, 13
- Carbon fixation pathways in prokaryotes: 15, 20
- Glyoxylate and dicarboxylate metabolism: 15, 10
- Pantothenate and CoA biosynthesis: 15, 9
- Biotin metabolism: 15, 9
- Carbon fixation in photosynthetic organisms: 13, 11
- Lysine biosynthesis: 13, 11
- Peptidoglycan biosynthesis: 13, 9
- Porphyrin and chlorophyll metabolism: 12, 12
- Reactions with no subsystem: 11, 15
- Valine, leucine and isoleucine biosynthesis: 11, 2
- Fructose and mannose metabolism: 10, 7
- Glutathione metabolism: 10, 5
- Nitrogen metabolism: 10, 8
- Nicotinate and nicotinamide metabolism: 10, 6
- Valine, leucine and isoleucine degradation: 9, 9
- Ubiquinone and other terpenoid-quinone biosynthesis: 9, 5
- One carbon pool by folate: 8, 4
- Riboflavin metabolism: 8, 5
- Propanoate metabolism: 6, 10
- Cyanoamino acid metabolism: 6, 4
- D-Glutamine and D-glutamate metabolism: 6, 6
- Phenylalanine metabolism: 6, 3
- Thiamine metabolism: 6, 5
- Starch and sucrose metabolism: 5, 4
- Galactose metabolism: 5, 4
- Butanoate metabolism: 5, 9
- Biosynthesis of unsaturated fatty acids: 5, 4
- Taurine and hypotaurine metabolism: 5, 6
- Selenocompound metabolism: 5, 4
- Ether lipid metabolism: 4, 1
- Tryptophan metabolism: 3, 3
- Glucosinolate biosynthesis: 3, 1
- Tyrosine metabolism: 3, 1
- Glycerolipid metabolism: 3, 2
- Vitamin B6 metabolism: 3, 3
- Pentose and glucuronate interconversions: 2, 2
- Fatty acid degradation: 2, 1
- Synthesis and degradation of ketone bodies: 2, 2
- Benzoate degradation: 2, 2
- beta-Alanine metabolism: 2, 2
- Tropane, piperidine and pyridine alkaloid biosynthesis: 2, 1
- Styrene degradation: 2, 1
- Novobiocin biosynthesis: 2, 2
- Isoquinoline alkaloid biosynthesis: 2, 1
- D-Alanine metabolism: 2, 2
- Streptomycin biosynthesis: 2, 2
- Arachidonic acid metabolism: 2, 2
- alpha-Linolenic acid metabolism: 2, 1
- Inositol phosphate metabolism: 1, 1
- Fatty acid elongation: 1, 1
- Lysine degradation: 1, 1
- Atrazine degradation: 1, 2
- Sulfur metabolism: 1, 1
- Dioxin degradation: 1, 1
- Benzoxazinoid biosynthesis: 1, 1
- Butirosin and neomycin biosynthesis: 1, 1
- Tetracycline biosynthesis: 1, 2
- Aflatoxin biosynthesis: 1, 2
- Linoleic acid metabolism: 1, 1
- Xylene degradation: 1, 1
- Biosynthesis of ansamycins: 1, 1
- Aminobenzoate degradation: 1, 1
- Nitrotoluene degradation: 1, 4

Biomass reaction BIOMASS_REACTION: glycine + L-tyrosine zwitterion + L-aspartate(1-) + L-lysinium(1+) + L-threonine zwitterion + L-isoleucine zwitterion + L-leucine zwitterion + L-valine zwitterion + L-argininium(1+) + L-asparagine zwitterion + glutamate(1-) + L-glutamine zwitterion + L-proline + L-histidine zwitterion + L-alanine zwitterion + L-serine + L-cysteine zwitterion + L-methionine zwitterion + L-phenylalanine + L-tryptophan zwitterion + AMP + GMP(3-) + CMP + UMP(2-) + dAMP + dGMP(2-) + dCMP(2-) + dTMP + glycogen + ATP => ADP + phosphate + biomass